type IV lipoteichoic acid biosynthesis (S. pneumoniae) in an organism or community that the file does not name
Subsystem of DF (cumbof/muODE), a genome-scale metabolic model of an organism or community that the file does not name. It holds 4 reactions and 4 genes.

- ATP + Choline → H+ + ADP + Phosphocholine in the cytosol. ATP:choline phosphotransferase (EC 2.7.1.32), encoded by CP102279_1_1079 or CP102279_1_2260. KEGG R01021; MetaNetX MNXR96702.
- CTP + Phosphocholine ⇌ PPi + CDPcholine in the cytosol. CTP:choline-phosphate cytidylyltransferase (EC 2.7.7.15), encoded by CP102279_1_1079. KEGG R01890; MetaNetX MNXR96686.
- CTP + 2-Trimethylaminoethylphosphonate ⇌ PPi + CMP-2-trimethylaminoethylphosphonate in the cytosol. CTP:choline-phosphate cytidylyltransferase (EC 2.7.7.15), encoded by CP102279_1_1079. KEGG R02590; MetaNetX MNXR107600.
- UDP-glucose + 1,2-Diacyl-sn-glycerol ⇌ UDP + Glcbeta1->3acyl2Gro in the cytosol. UDPglucose:1,2-diacylglycerol 3-D-glucosyltransferase (EC 2.4.1.337), encoded by CP102279_1_2065 or CP102279_1_2067. MetaNetX MNXR107670.

Genes: CP102279_1_1079, CP102279_1_2260, CP102279_1_2065, CP102279_1_2067